Galactose metabolism in Bordetella petrii (strain ATCC BAA-461 / DSM 12804 / CCUG 43448)
Subsystem of Path2Models BMID000000141046, a genome-scale metabolic model of Bordetella petrii (strain ATCC BAA-461 / DSM 12804 / CCUG 43448). It holds 5 reactions and 6 genes.
The model assigns no subsystems; reactions are grouped by the KEGG pathway of their KEGG reaction, so a group may be only a fragment of its pathway. Arrows are two-way because the pipeline did not curate directions.

- alpha-D-glucose 6-phosphate(2-) <-> alpha-D-glucose 1-phosphate(2-) in the intracellular. alpha-D-Glucose 1-phosphate 1,6-phosphomutase (EC 5.4.2.10, 5.4.2.2, 5.4.2.5, 5.4.2.6, 5.4.2.8), encoded by Bpet4021.
- H(+) + diphosphate(3-) + UDP-D-glucose(2-) <-> H(+) + UTP (3-) + alpha-D-glucose 1-phosphate(2-) in the intracellular. UTP:alpha-D-glucose-1-phosphate uridylyltransferase (EC 2.7.7.9), encoded by Bpet0916 or Bpet2260 or MetaCyc_GJBO_927_MONOMER or MetaCyc_GJBO_2288_MONOMER.
- alpha-D-galactose 1-phosphate(2-) + UDP-D-glucose(2-) <-> alpha-D-glucose 1-phosphate(2-) + UDP-alpha-D-galactose in the intracellular. UDP-glucose:alpha-D-galactose-1-phosphate uridylyltransferase (EC 2.7.7.12), no gene assigned.
- UDP-D-glucose(2-) <-> UDP-alpha-D-galactose in the intracellular. UDP-glucose 4-epimerase (EC 5.1.3.2), encoded by MetaCyc_GJBO_4871_MONOMER.
- UDP-alpha-D-galactose <-> UDP-alpha-D-galactofuranose in the intracellular. UDP-D-galactopyranose furanomutase (EC 5.4.99.9), no gene assigned.